A KEGG organism pathway
Organism: Erwinia sp. Ejp617 (Prokaryotes > Bacteria > Enterobacteria > Erwinia)
Genes are placed on KEGG's reference pathway by orthology. The organism may not use every step.

Genes:
recJ (EJP617_18080): ssDNA exonuclease RecJ [K07462; EC 3.1.-.-]
EJP617_06840: single strand DNA-binding protein [K03111]
ssb (EJP617_07810): Single-stranded DNA-binding protein [K03111]
recF (EJP617_11410): DNA replication and repair protein recF [K03629]
recO (EJP617_00820): DNA repair protein RecO [K03584]
recR (EJP617_21450): Recombination protein [K06187]
recA (EJP617_19390): Recombinase [K03553]
polA (EJP617_11980): DNA polymerase I [K02335; EC 2.7.7.7]
ruvA (EJP617_31350): Holliday junction DNA helicase RuvA [K03550]
ruvB (EJP617_31340): Holliday junction DNA helicase RuvB [K03551; EC 5.6.2.4]
ruvC (EJP617_31360): Holliday junction resolvase [K01159; EC 3.1.21.10]
recG (EJP617_12130): ATP-dependent DNA helicase RecG [K03655; EC 5.6.2.4]
recB (EJP617_18710): exonuclease V subunit beta [K03582; EC 3.1.11.5]
recC (EJP617_18690): exonuclease V subunit gamma [K03583; EC 3.1.11.5]
recD (EJP617_18720): exonuclease V subunit alpha [K03581; EC 3.1.11.5]
dnaE (EJP617_02040): DNA polymerase III subunit alpha [K02337; EC 2.7.7.7]
dnaN (EJP617_11420): DNA polymerase III subunit beta [K02338; EC 2.7.7.7]
dnaX (EJP617_21430): DNA polymerase III subunit tau [K02343; EC 2.7.7.7]
holA (EJP617_22450): DNA polymerase III subunit delta [K02340; EC 2.7.7.7]
holB (EJP617_25810): DNA polymerase III, delta' subunit [K02341; EC 2.7.7.7]
dnaQ (EJP617_19740): DNA polymerase III subunit epsilon [K02342; EC 2.7.7.7]
holE (EJP617_31190): DNA polymerase III theta subunit [K02345; EC 2.7.7.7]
holC (EJP617_15460): DNA polymerase III subunit chi [K02339; EC 2.7.7.7]
holD (EJP617_04890): DNA polymerase III, psi subunit [K02344; EC 2.7.7.7]
priA (EJP617_13040): Primosomal protein N' [K04066; EC 5.6.2.4]
priB (EJP617_05880): primosomal replication protein N [K02686]
priC (EJP617_21400): Primosomal replication protein N'' [K04067]

This pathway is Homologous recombination - Erwinia sp. Ejp617.
KEGG pathway erj03440
Class: Genetic Information Processing > Replication and repair
